One subsystem of Lactobacillus plantarum strain LL441 (Tjmoutinho/Lactobacillus), a genome-scale metabolic model of Lactiplantibacillus plantarum: 3 reactions and 1 gene.
The model file names no subsystems; reactions are grouped by the subsystem or pathway that their identifiers have in BiGG, VMH, KEGG or MetaCyc, so a group may be only a fragment of its pathway.

1. rxn07312, EC 2.1.1.41
   S-Adenosyl-L-methionine + Cycloartenol ⇌ S-Adenosyl-homocysteine + H+ + 24-Methylenecycloartanol  (cytosol)
   Genes: 1590_._309_._peg_._1893

2. S-Adenosyl-L-methionine:zymosterol C-methyltransferase, EC 2.1.1.41
   S-Adenosyl-L-methionine + Zymosterol ⇌ S-Adenosyl-homocysteine + H+ + Fecosterol  (cytosol)
   Genes: 1590_._309_._peg_._1893

3. (S)-2,3-Epoxysqualene mutase (cyclizing, lanosterol-forming), EC 5.4.99.7
   Lanosterol → Squalene 2,3-oxide  (cytosol)

Subsystem: Steroid biosynthesis